One subsystem of Lactobacillus murinus strain UBA7190 (Tjmoutinho/Lactobacillus), a genome-scale metabolic model of Ligilactobacillus murinus: 3 reactions and 1 gene.
The model file names no subsystems; reactions are grouped by the subsystem or pathway that their identifiers have in BiGG, VMH, KEGG or MetaCyc, so a group may be only a fragment of its pathway.

1. L-Isoleucine:2-oxoglutarate aminotransferase, EC 2.6.1.42
   2-Oxoglutarate + L-Isoleucine ⇌ L-Glutamate + 3MOP  (cytosol)
   Genes: 1622_._19_._peg_._756

2. L-Valine:2-oxoglutarate aminotransferase, EC 2.6.1.42, 2.6.1.6
   2-Oxoglutarate + L-Valine ⇌ L-Glutamate + 3-Methyl-2-oxobutanoate  (cytosol)
   Genes: 1622_._19_._peg_._756

3. L-Leucine:2-oxoglutarate aminotransferase, EC 2.6.1.42, 2.6.1.6, 2.6.1.67
   2-Oxoglutarate + L-Leucine ⇌ L-Glutamate + 4MOP  (cytosol)
   Genes: 1622_._19_._peg_._756

Subsystem: Valine, leucine and isoleucine degradation